filtered-Reactions.tbl (DriesClose/Validation-PaRMMoSaHN): detoxification of reactive carbonyls in chloroplasts
Organism: an organism or community that the file does not name
26 reactions and 3 genes.

- NADP + Ethanol ⇌ H+ + NADPH + Acetaldehyde in the cytosol. Ethanol:NADP+ oxidoreductase (EC 1.1.1.2), encoded by BPNJPA_10250. KEGG R00746; MetaNetX MNXR95726.
- NAD + Glycerol ⇌ H+ + NADH + D-Glyceraldehyde in the cytosol. Glycerol:NAD+ oxidoreductase (EC 1.1.1.1), encoded by BPNJPA_00800 or BPNJPA_09015 or BPNJPA_10250. KEGG R01036; MetaNetX MNXR95709.
- NADP + Glycerol ⇌ H+ + NADPH + D-Glyceraldehyde in the cytosol. Glycerol:NADP+ oxidoreductase (EC 1.1.1.2), encoded by BPNJPA_10250. KEGG R01041; MetaNetX MNXR95711.
- NADP + Xylitol ⇌ H+ + NADPH + Xylose in the cytosol. Xylitol:NADP+ oxidoreductase (EC 1.1.1.21, 1.1.1.139), encoded by BPNJPA_10250. KEGG R01431; MetaNetX MNXR105261.
- NAD + L-Lyxitol ⇌ H+ + NADH + L-Arabinose in the cytosol. L-Arabitol:NAD+ 1-oxidoreductase (EC 1.1.1.21, 1.1.1.139), encoded by BPNJPA_10250. KEGG R01758; MetaNetX MNXR107157.
- NADP + L-Lyxitol ⇌ H+ + NADPH + L-Arabinose in the cytosol. L-Arabitol:NADP+ 1-oxidoreductase (EC 1.1.1.21, 1.1.1.139), encoded by BPNJPA_10250. KEGG R01759; MetaNetX MNXR107158.
- NADP + Sorbitol ⇌ H+ + D-Glucose + NADPH in the cytosol. D-Glucitol:NADP+ 1-oxidoreductase (EC 1.1.1.21, 1.1.1.139), encoded by BPNJPA_10250.
- NADP + 1,2-Propanediol ⇌ H+ + NADPH + Lactaldehyde in the cytosol. Propane-1,2-diol:NAD+ 1-oxidoreductase (EC 1.1.1.21, 1.1.1.139), encoded by BPNJPA_10250. KEGG R02259, R02577; MetaNetX MNXR107414.
- NAD + Lactaldehyde ⇌ H+ + NADH + 2-Oxopropanal in the cytosol. Lactaldehyde:NAD+ 1-oxidoreductase (EC 1.1.1.21, 1.1.1.139), encoded by BPNJPA_10250. KEGG R02531, R10715; MetaNetX MNXR95715.
- NAD + D-Lactaldehyde ⇌ H+ + NADH + 2-Oxopropanal in the cytosol. (R)-Lactaldehyde:NAD+ oxidoreductase (EC 1.1.1.21, 1.1.1.139), encoded by BPNJPA_10250. KEGG R02527; MetaNetX MNXR101008.
- NADP + Tryptophol ⇌ H+ + NADPH + Indoleacetaldehyde in the cytosol. indole-3-ethanol:NADP+ oxidoreductase (EC 1.1.1.2), encoded by BPNJPA_10250. KEGG R02680; MetaNetX MNXR107662.
- NADP + 6-Hydroxyhexanoate ⇌ H+ + NADPH + 6-Oxohexanoate in the cytosol. 6-Hydroxyhexanoate:NADP+ oxidoreductase (EC 1.1.1.2), encoded by BPNJPA_10250. KEGG R05231; MetaNetX MNXR109407.
- NAD + Alditol ⇌ H+ + NADH + Aldose in the cytosol. Alditol:NAD+ 1-oxidoreductase (EC 1.1.1.21, 1.1.1.139), encoded by BPNJPA_10250. KEGG R02819; MetaNetX MNXR107749.
- NADP + Alditol ⇌ H+ + NADPH + Aldose in the cytosol. Alditol:NADP+ 1-oxidoreductase (EC 1.1.1.21, 1.1.1.139), encoded by BPNJPA_10250. KEGG R02820; MetaNetX MNXR107750.
- H+ + NADH + Galactose ⇌ NAD + Dulcose in the cytosol. galactitol:NAD+ 1-oxidoreductase (EC 1.1.1.21, 1.1.1.139), encoded by BPNJPA_10250. KEGG R01093; MetaNetX MNXR106821.
- H+ + NADPH + Galactose ⇌ NADP + Dulcose in the cytosol. galactitol:NADP+ 1-oxidoreductase (EC 1.1.1.21, 1.1.1.139), encoded by BPNJPA_10250. KEGG R01095; MetaNetX MNXR100003.
- H+ + NADH + beta D-Galactose ⇌ NAD + Dulcose in the cytosol. galactitol:NAD+ 1-oxidoreductase (EC 1.1.1.21, 1.1.1.139), encoded by BPNJPA_10250.
- H+ + NADPH + beta D-Galactose ⇌ NADP + Dulcose in the cytosol. galactitol:NADP+ 1-oxidoreductase (EC 1.1.1.21, 1.1.1.139), encoded by BPNJPA_10250.
- NADP + Xylitol ⇌ H+ + NADPH + alpha-D-Xylose in the cytosol. xylitol:NADP+ oxidoreductase (EC 1.1.1.21, 1.1.1.139), encoded by BPNJPA_10250.
- NADP + Xylitol ⇌ H+ + NADPH + beta-D-Xylose in the cytosol. xylitol:NADP+ oxidoreductase (EC 1.1.1.21, 1.1.1.139), encoded by BPNJPA_10250.
- NAD + L-Lyxitol ⇌ H+ + NADH + beta-L-Arabinose in the cytosol. L-Arabitol:NAD+ 1-oxidoreductase (EC 1.1.1.21, 1.1.1.139), encoded by BPNJPA_10250.
- NADP + L-Lyxitol ⇌ H+ + NADPH + beta-L-Arabinose in the cytosol. L-Arabitol:NADP+ 1-oxidoreductase (EC 1.1.1.21, 1.1.1.139), encoded by BPNJPA_10250.
- NAD + L-Lyxitol ⇌ H+ + NADH + alpha-L-Arabinose in the cytosol. L-Arabitol:NAD+ 1-oxidoreductase (EC 1.1.1.21, 1.1.1.139), encoded by BPNJPA_10250.
- NADP + L-Lyxitol ⇌ H+ + NADPH + alpha-L-Arabinose in the cytosol. L-Arabitol:NADP+ 1-oxidoreductase (EC 1.1.1.21, 1.1.1.139), encoded by BPNJPA_10250.
- NADP + (2S)-propane-1,2-diol ⇌ H+ + NADPH + L-Lactaldehyde in the cytosol. Propane-1,2-diol:NAD+ 1-oxidoreductase (EC 1.1.1.21, 1.1.1.139), encoded by BPNJPA_10250.
- NADP + (R)-1,2-Propanediol ⇌ H+ + NADPH + D-Lactaldehyde in the cytosol. Propane-1,2-diol:NAD+ 1-oxidoreductase (EC 1.1.1.21, 1.1.1.139), encoded by BPNJPA_10250.